Path2Models BMID000000141416: Methane metabolism
Organism: Enterococcus faecalis (strain ATCC 700802 / V583)
24 reactions and 48 genes.
The model assigns no subsystems; reactions are grouped by the KEGG pathway of their KEGG reaction, so a group may be only a fragment of its pathway. Arrows are two-way because the pipeline did not curate directions.

1. D-fructose-1,6-bisphosphate D-glyceraldehyde-3-phosphate-lyase (glycerone-phosphate-forming), EC 4.1.2.13
   D-fructofuranose 1,6-bisphosphate(4-) <=> D-glyceraldehyde 3-phosphate + glycerone phosphate  (intracellular)
   Genes: EF1167 or MetaCyc_GHI1_1157_MONOMER

2. ATP:glycerone phosphotransferase, EC 2.7.1.29
   H(+) + ADP + glycerone phosphate <=> ATP + glycerone  (intracellular)
   Genes: EF1360 or EF1361 or MetaCyc_GHI1_1347_MONOMER or MetaCyc_GHI1_1348_MONOMER

3. 2-Phospho-D-glycerate 2,3-phosphomutase, EC 5.4.2.1, 5.4.2.4
   3-phospho-D-glycerate <=> 2-phospho-D-glycerate  (intracellular)
   Genes: EF0195 or EF0273 or EF2433 or EF2664 or EF2982 or MetaCyc_GHI1_180_MONOMER or MetaCyc_GHI1_281_MONOMER or MetaCyc_GHI1_2383_MONOMER or MetaCyc_GHI1_2605_MONOMER or MetaCyc_GHI1_2915_MONOMER

4. 2-phospho-D-glycerate hydro-lyase (phosphoenolpyruvate-forming), EC 4.2.1.11
   H2O + phosphoenolpyruvate <=> 2-phospho-D-glycerate  (intracellular)
   Genes: EF1961 or MetaCyc_GHI1_1922_MONOMER

5. ATP:(R)-glycerate 2-phosphotransferase, EC 2.7.1.165, 2.7.1.31
   H(+) + 2-phospho-D-glycerate + ADP <=> D-glycerate + ATP  (intracellular)
   Genes: MetaCyc_GHI1_2588_MONOMER

6. ATP:D-fructose-6-phosphate 1-phosphotransferase, EC 2.7.1.11
   H(+) + D-fructofuranose 1,6-bisphosphate(4-) + ADP <=> ATP + beta-D-fructofuranose 6-phosphate(2-)  (intracellular)
   Genes: EF1045 or EF1503 or MetaCyc_GHI1_1021_MONOMER

7. D-Fructose-1,6-bisphosphate 1-phosphohydrolase, EC 3.1.3.11
   H2O + D-fructofuranose 1,6-bisphosphate(4-) <=> beta-D-fructofuranose 6-phosphate(2-) + phosphate  (intracellular)
   Genes: EF1503 or EF1045 or MetaCyc_GHI1_1492_MONOMER

8. acetyl-CoA:phosphate acetyltransferase, EC 2.3.1.8
   CoA + acetyl phosphate(2-) <=> acetyl-CoA(4-) + phosphate  (intracellular)
   Genes: EF0949 or MetaCyc_GHI1_926_MONOMER

9. pyruvate:ferredoxin 2-oxidoreductase (CoA-acetylating), EC 1.2.7.-, 1.2.7.1
   H(+) + CO(2) + reduced ferredoxin + acetyl-CoA(4-) <=> CoA + oxidized ferredoxin + pyruvate  (intracellular)
   Genes: EF1353 or EF1354 or EF1355 or EF1356 or EF1613 or EF1661 or EF2158 or EF2559 or MetaCyc_GHI1_2118_MONOMER

10. ATP:pyruvate,water phosphotransferase, EC 2.7.9.2
   H2O + pyruvate + ATP <=> 2 H(+) + AMP + phosphoenolpyruvate + phosphate  (intracellular)
   Genes: EF1046

11. Acetate:CoA ligase (AMP-forming), EC 6.2.1.1
   diphosphate(3-) + AMP + acetyl-CoA(4-) <=> CoA + acetate + ATP  (intracellular)
   Genes: MetaCyc_GHI1_449_MONOMER

12. ATP:acetate phosphotransferase, EC 2.7.2.1, 2.7.2.15
   acetyl phosphate(2-) + ADP <=> acetate + ATP  (intracellular)
   Genes: EF1983 or MetaCyc_GHI1_1944_MONOMER

13. (3S)-3-carboxy-3-hydroxypropanoyl-CoA glyoxylate-lyase (acetyl-CoA-forming), EC 4.1.3.24
   acetyl-CoA(4-) + glyoxylate <=> (S)-malyl-CoA  (intracellular)
   Genes: MetaCyc_GHI1_3244_MONOMER

14. (S)-Malate:CoA ligase (ADP-forming), EC 6.2.1.9
   CoA + ATP + (S)-malate <=> (S)-malyl-CoA + ADP + phosphate  (intracellular)

15. Methanol:oxygen oxidereductase, EC 1.1.3.13
   hydrogen peroxide + formaldehyde <=> methanol + dioxygen  (intracellular)
   Genes: EF1597

16. methanol:NAD+ oxidoreductase, EC 1.1.1.244
   H(+) + NADH(2-) + formaldehyde <=> methanol + NAD(+)  (intracellular)
   Genes: EF1597

17. methanol:ferricytochrome-c oxidoreductase, EC 1.1.2.7
   2 H(+) + 2 ferrocytochrome c + formaldehyde <=> methanol + 2 ferricytochrome c  (intracellular)
   Genes: EF1597

18. Formate:NAD+ oxidoreductase, EC 1.2.1.2
   formate + NAD(+) <=> NADH(2-) + CO(2)  (intracellular)
   Genes: EF1390 or MetaCyc_GHI1_1375_MONOMER or MetaCyc_GHI1_1376_MONOMER or MetaCyc_GHI1_1377_MONOMER

19. formate:NADP+ oxidoreductase, EC 1.2.1.2, 1.2.1.43
   formate + NADP(+) <=> CO(2) + NADPH  (intracellular)
   Genes: EF1390

20. (S)-malate:NAD+ oxidoreductase, EC 1.1.1.299, 1.1.1.37, 1.1.1.38
   H(+) + NADH(2-) + oxaloacetate <=> NAD(+) + (S)-malate  (intracellular)
   Genes: MetaCyc_GHI1_630_MONOMER

21. S-(hydroxymethyl)glutathione synthase, EC 4.4.1.22
   formaldehyde + glutathione <=> S-(hydroxymethyl)glutathione(1-)  (intracellular)

22. 5,10-Methylenetetrahydrofolate:glycine hydroxymethyltransferase, EC 2.1.2.1
   (6R)-5,10-methylenetetrahydrofolate + H2O + glycine <=> L-serine + (6S)-5,6,7,8-tetrahydrofolate  (intracellular)
   Genes: EF2550 or MetaCyc_GHI1_2497_MONOMER

23. 5,10-methylenetetrahydromethanopterin:glycine hydroxymethyltransferase, EC 2.1.2.-, 2.1.2.1
   H2O + glycine + 5,10-methylenetetrahydromethanopterin(3-) <=> L-serine + 5,6,7,8-tetrahydromethanopterin(3-)  (intracellular)
   Genes: EF2550

24. L-Serine:glyoxylate aminotransferase, EC 2.6.1.45
   L-serine + glyoxylate <=> glycine + 3-hydroxypyruvate  (intracellular)
   Genes: EF2550 or MetaCyc_GHI1_2926_MONOMER

Genes: EF1167, MetaCyc_GHI1_1157_MONOMER, EF1961, MetaCyc_GHI1_1922_MONOMER, EF0195, EF0273, EF2433, EF2664, EF2982, MetaCyc_GHI1_180_MONOMER, MetaCyc_GHI1_281_MONOMER, MetaCyc_GHI1_2383_MONOMER, MetaCyc_GHI1_2605_MONOMER, MetaCyc_GHI1_2915_MONOMER, EF1045, EF1503, MetaCyc_GHI1_1021_MONOMER, MetaCyc_GHI1_1492_MONOMER, EF2550, MetaCyc_GHI1_2497_MONOMER, EF0949, MetaCyc_GHI1_926_MONOMER, EF1983, MetaCyc_GHI1_1944_MONOMER, EF1360, EF1361, MetaCyc_GHI1_1347_MONOMER, MetaCyc_GHI1_1348_MONOMER, EF1390, MetaCyc_GHI1_1375_MONOMER, MetaCyc_GHI1_1376_MONOMER, MetaCyc_GHI1_1377_MONOMER, EF1597, EF1353, EF1354, EF1355, EF1356, EF1613, EF1661, EF2158, EF2559, MetaCyc_GHI1_2118_MONOMER, EF1046, MetaCyc_GHI1_2926_MONOMER, MetaCyc_GHI1_449_MONOMER, MetaCyc_GHI1_2588_MONOMER, MetaCyc_GHI1_630_MONOMER, MetaCyc_GHI1_3244_MONOMER